AGORA2 Enterococcus faecalis T11: Terpenoid backbone biosynthesis
Organism: Enterococcus faecalis T11
11 reactions and 13 genes.

- 2-trans,6-trans,10-trans-geranylgeranyl diphosphate(3-) + Isopentenyl diphosphate => all-trans-Pentaprenyl diphosphate + Diphosphate in the cytosol. geranylgeranyltranstransferase (EC 2.5.1.81), encoded by (EFMG_RS05210 or EFMG_RS13515) or EFMG_RS05205. MetaNetX MNXR71442.
- Isopentenyl diphosphate + all-trans-Pentaprenyl diphosphate => all-trans-Hexaprenyl diphosphate + Diphosphate in the cytosol. trans-pentaprenyltranstransferase (EC 2.5.1.90), encoded by (EFMG_RS05210 or EFMG_RS13515) or EFMG_RS05205. MetaNetX MNXR74519.
- all-trans-Hexaprenyl diphosphate + Isopentenyl diphosphate => all-trans-Heptaprenyl diphosphate + Diphosphate in the cytosol. trans-hexaprenyltranstransferase (EC 2.5.1.30), encoded by EFMG_RS05205 and (EFMG_RS05210 or EFMG_RS13515). MetaNetX MNXR69238.
- all-trans-Heptaprenyl diphosphate + Isopentenyl diphosphate => all-trans-Octaprenyl diphosphate + Diphosphate in the cytosol. all-trans-Heptaprenyltransferase (EC 2.5.1.90), no gene assigned. MetaNetX MNXR74518.
- Dimethylallyl diphosphate + Leachianone G <=> Diphosphate + Sophoraflavanone G in the cytosol. dimethylallyl-diphosphate:leachianone-G 2-dimethylallyltransferase, encoded by EFMG_RS13730.
- 2-C-methyl-D-erythritol 4-phosphate + CTP + H+ => 4-(cytidine 5-diphospho)-2-C-methyl-D-erythritol + Diphosphate in the cytosol. 2-C-methyl-D-erythritol 4-phosphate cytidylyltransferase (EC 2.7.7.60), encoded by EFMG_RS13780 or WP_002378508.1 or WP_002379609.1. MetaNetX MNXR69431.
- 4-(cytidine 5-diphospho)-2-C-methyl-D-erythritol + ATP => 2-phospho-4-(cytidine 5-diphospho)-2-C-methyl-D-erythritol + ADP + H+ in the cytosol. 4-(cytidine 5-diphospho)-2-C-methyl-D-erythritol kinase (EC 2.7.1.148), encoded by EFMG_RS08945. MetaNetX MNXR1102.
- 2-phospho-4-(cytidine 5-diphospho)-2-C-methyl-D-erythritol => 2-C-methyl-D-erythritol 2,4-cyclodiphosphate + CMP in the cytosol. 2-C-methyl-D-erythritol 2,4-cyclodiphosphate synthase (EC 4.6.1.12), encoded by EFMG_RS08990 or WP_002367570.1. MetaNetX MNXR3474.
- Dimethylallyl diphosphate + Naringenin <=> Flavaprenin + Diphosphate in the cytosol. dimethylallyl-diphosphate:naringenin 8-dimethylallyltransferase, encoded by WP_002379018.1 or EFMG_RS05180.
- H2O + O2 + Prenyl-L-cysteine => L-cysteine + Hydrogen peroxide + Prenal in the cytosol. S-prenyl-L-cysteine:oxygen oxidoreductase, encoded by WP_002377304.1.
- Farnesyl diphosphate + 4 Isopentenyl diphosphate => all-trans-Heptaprenyl diphosphate + 4 Diphosphate in the cytosol. prenyl transferase (EC 2.5.1.30), no gene assigned.

Genes: EFMG_RS08945, EFMG_RS05210, EFMG_RS13515, EFMG_RS05205, EFMG_RS13730, EFMG_RS08990, WP_002367570.1, EFMG_RS13780, WP_002378508.1, WP_002379609.1, WP_002379018.1, EFMG_RS05180, WP_002377304.1